Lactobacillus tucceti DSM 20183 (Tjmoutinho/Lactobacillus): Riboflavin metabolism
Organism: Companilactobacillus tucceti
8 reactions and 5 genes.
The model file names no subsystems; reactions are grouped by the subsystem or pathway that their identifiers have in BiGG, VMH, KEGG or MetaCyc, so a group may be only a fragment of its pathway.

- D-Ribulose5-phosphate => Formate + H+ + 3-4-dihydroxy-2-butanone4-phosphate in the cytosol. D-ribulose 5-phosphate formate-lyase (L-3,4-dihydroxybutan-2-one 4-phosphate-forming) (EC 4.1.99.12), encoded by 1423811_._3_._peg_._1469 and 1423811_._3_._peg_._1469.
- 4--1-D-Ribitylamino-5-aminouracil + 3-4-dihydroxy-2-butanone4-phosphate <=> 2 H2O + Phosphate + H+ + 6-7-Dimethyl-8--1-D-ribityllumazine in the cytosol. 5-amino-6-(D-ribitylamino)uracil butanedionetransferase (EC 2.5.1.78), encoded by 1423811_._3_._peg_._1468.
- H+ + 2 6-7-Dimethyl-8--1-D-ribityllumazine => Riboflavin + 4--1-D-Ribitylamino-5-aminouracil in the cytosol. 6,7-Dimethyl-8-(1-D-ribityl)lumazine:6,7-dimethyl-8-(1-D-ribityl)lumazine 2,3-butanediyltransferase (EC 2.5.1.9), encoded by 1423811_._3_._peg_._1470.
- ATP + Riboflavin <=> ADP + FMN + H+ in the cytosol. ATP:riboflavin 5'-phosphotransferase (EC 2.7.1.26), encoded by 1423811_._3_._peg_._150 and 1423811_._3_._peg_._150.
- ATP + FMN => PPi + FAD in the cytosol. ATP:FMN adenylyltransferase (EC 2.7.7.2), encoded by 1423811_._3_._peg_._150 and 1423811_._3_._peg_._150.
- 3 H2O + GTP => PPi + Formate + 3 H+ + 2,5-Diamino-6-(5'-phosphoribosylamino)-4-pyrimidineone in the cytosol. GTP 7,8-8,9-dihydrolase (diphosphate-forming) (EC 3.5.4.25), encoded by 1423811_._3_._peg_._1469.
- H2O + H+ + 2,5-Diamino-6-(5'-phosphoribosylamino)-4-pyrimidineone => NH3 + 5-Amino-6--5-phosphoribosylaminouracil in the cytosol. 2,5-Diamino-6-hydroxy-4-(5-phosphoribosylamino)-pyrimidine 2-aminohydrolase (EC 3.5.4.26), encoded by 1423811_._3_._peg_._1471 and 1423811_._3_._peg_._1471.
- NADP + 5-Amino-6--5-phosphoribitylaminouracil <=> NADPH + H+ + 5-Amino-6--5-phosphoribosylaminouracil in the cytosol. 5-amino-6-(5-phosphoribitylamino)uracil:NADP+ 1'-oxidoreductase (EC 1.1.1.193), encoded by 1423811_._3_._peg_._1471 or 1423811_._3_._peg_._1471.

Genes: 1423811_._3_._peg_._1469, 1423811_._3_._peg_._150, 1423811_._3_._peg_._1468, 1423811_._3_._peg_._1470, 1423811_._3_._peg_._1471